LPlantarum (Anna-cell/mimeco): L-lactaldehyde degradation (anaerobic)
Organism: an organism or community that the file does not name
4 reactions and 1 gene.

1. 1,2-Ethanediol:NAD+ oxidoreductase, EC 1.1.1.77
   NAD + 1,2-Ethanediol <-> H+ + NADH + Glycolaldehyde  (cytosol)
   Genes: WP_003644879.1

2. Propane-1,2-diol:NAD+ oxidoreductase, EC 1.1.1.77
   NAD + 1,2-Propanediol <-> H+ + NADH + L-Lactaldehyde  (cytosol)
   Genes: WP_003644879.1

3. (S)-Propane-1,2-diol:NAD+ oxidoreductase, EC 1.1.1.77
   NAD + (2S)-propane-1,2-diol <-> H+ + NADH + L-Lactaldehyde  (cytosol)
   Genes: WP_003644879.1

4. (R)-Propane-1,2-diol:NAD+ oxidoreductase, EC 1.1.1.77
   NAD + (R)-1,2-Propanediol <-> H+ + NADH + D-Lactaldehyde  (cytosol)
   Genes: WP_003644879.1